Amino acids and related molecules in Limosilactobacillus reuteri
Subsystem of Lreu_ca_0531 (Lactobacillus_reuteri_MM41A_GEM), a genome-scale metabolic model of Limosilactobacillus reuteri. It holds 11 reactions and 7 genes.
The model file names no subsystems; reactions are grouped by the subsystem or pathway that their identifiers have in BiGG, VMH, KEGG or MetaCyc, so a group may be only a fragment of its pathway.

1. Tetrahydrodipicolinate acetyltransferase, EC 2.3.1.-, 2.3.1.89
   Acetyl-CoA + H2O + 2,3,4,5-Tetrahydrodipicolinate → N Acetyl L 2 amino 6 oxopimelate + CoA  (cytosol)
   Genes: G_MBLCLPDI_00695

2. Acetyl L L diaminopimelate aminotransferase
   N Acetyl L 2 amino 6 oxopimelate + L-Glutamate → N6 Acetyl LL 2 6 diaminopimelate + 2-Oxoglutarate  (cytosol)
   Genes: G_MBLCLPDI_00699

3. N6 acetyl LL 2 6 diaminoheptanedioate amidohydrolase
   N6 Acetyl LL 2 6 diaminopimelate + H2O ⇌ LL-2,6-Diaminoheptanedioate + Acetate  (cytosol)
   Genes: G_MBLCLPDI_00696

4. Dihydroxy acid dehydratase  2 3 dihydroxy 3 methylpentanoate
   (R)-2,3-Dihydroxy-3-methylpentanoate → R 2 Oxo 3 methylpentanoate + H2O  (cytosol)

5. Isoleucine dehydrogenase, EC 1.4.1.20, 1.4.1.9
   H2O + L-Isoleucine + NAD+ ⇌ R 2 Oxo 3 methylpentanoate + H+ + NADH + Ammonium  (cytosol)

6. Tryptophanase  L cysteine, EC 4.4.1.1, 4.4.1.28, 4.4.1.8
   L-Cysteine + H2O → Hydrogen sulfide + H+ + Ammonium + Pyruvate  (cytosol)
   Genes: G_MBLCLPDI_00320

7. 2 keto 4 methylthiobutyrate transamination
   2-keto-4-methylthiobutyrate + L-Aspartate → L-Methionine + Oxaloacetate  (cytosol)
   Genes: G_MBLCLPDI_00378

8. L methionine R oxide  H2O2
   Hydrogen peroxide + L-Methionine → H2O + L methionine R oxide  (cytosol)
   Genes: G_MBLCLPDI_00204

9. L methionine R oxide reductase  trdrd
   L methionine R oxide + Reduced thioredoxin → H2O + L-Methionine + Oxidized thioredoxin  (cytosol)
   Genes: G_MBLCLPDI_00204

10. L methionine S oxide reductase  H2O2
   Hydrogen peroxide + L-Methionine → H2O + L Methionine S oxide  (cytosol)
   Genes: G_MBLCLPDI_01332

11. L methionine S oxide reductase  trdrd, EC 1.8.4.13, 1.8.4.14
   L Methionine S oxide + Reduced thioredoxin → H2O + L-Methionine + Oxidized thioredoxin  (cytosol)
   Genes: G_MBLCLPDI_01332

Genes: G_MBLCLPDI_00696, G_MBLCLPDI_00695, G_MBLCLPDI_00699, G_MBLCLPDI_00204, G_MBLCLPDI_01332, G_MBLCLPDI_00320, G_MBLCLPDI_00378